One subsystem of 1348662.3 (emmamglass/PATHGENN), a genome-scale metabolic model of Corynebacterium argentoratense DSM 44202: 14 reactions and 10 genes.
The model file names no subsystems; reactions are grouped by the subsystem or pathway that their identifiers have in BiGG, VMH, KEGG or MetaCyc, so a group may be only a fragment of its pathway.
Identifiers like thep:DYI95_004580 are KEGG genes, often of other species, which seem to stand in for this genome's matching genes.

1. 10-Formyltetrahydrofolate:L-methionyl-tRNA N-formyltransferase, EC 2.1.2.9
   L-Methionyl-tRNA + 10-Formyltetrahydrofolate <-> N-Formylmethionyl-tRNA + H+ + Tetrahydrofolate  (cytosol)
   Genes: thep:DYI95_004580 or ean:Eab7_1776 or caz:CARG_05170

2. N2-Formyl-N1-(5-phospho-D-ribosyl)glycinamide formyltransferase, EC 2.1.2.2
   N-Formyl-GAR + 2 H+ + Tetrahydrofolate <-> 5-10-Methenyltetrahydrofolate + H2O + GAR  (cytosol)
   Genes: caz:CARG_08890 or caz:CARG_02770

3. Methenyltetrahydrofolate Cyclohydrolase, EC 3.5.4.9
   H+ + 10-Formyltetrahydrofolate <-> H2O + 5-10-Methenyltetrahydrofolate  (cytosol)
   Genes: caz:CARG_07905

4. Methylenetetrahydrofolate Dehydrogenase (Nadp+), EC 1.5.1.5
   NADPH + 5-10-Methenyltetrahydrofolate <-> NADP + 5-10-Methylenetetrahydrofolate  (cytosol)
   Genes: caz:CARG_07905

5. 5-Methyltetrahydrofolate:Nad+ Oxidoreductase, EC 1.5.1.20
   NADH + H+ + 5-10-Methylenetetrahydrofolate <-> NAD + 5-Methyltetrahydrofolate  (cytosol)
   Genes: caz:CARG_06720

6. 5,10-methylenetetrahydrofolate reductase (FADH)-(NADP), EC 1.5.1.20
   NADPH + H+ + 5-10-Methylenetetrahydrofolate <-> NADP + 5-Methyltetrahydrofolate  (cytosol)
   Genes: caz:CARG_06720

7. 5,6,7,8-Tetrahydrofolate:Nadp+ Oxidoreductase, EC 1.5.1.3
   Folate + 2 NADPH + 2 H+ <-> 2 NADP + Tetrahydrofolate  (cytosol)
   Genes: caz:CARG_02715

8. 5,6,7,8-tetrahydrofolate:NADP+ oxidoreductase, EC 1.5.1.3
   NADP + Tetrahydrofolate <-> NADPH + H+ + Dihydrofolate  (cytosol)
   Genes: caz:CARG_02715

9. Dihydrofolate:NAD+ oxidoreductase, EC 1.5.1.3
   NAD + Dihydrofolate <-> NADH + H+ + Folate  (cytosol)
   Genes: caz:CARG_02715

10. 5,6,7,8-Tetrahydrofolate:NAD+ oxidoreductase, EC 1.5.1.3
   2 NAD + Tetrahydrofolate <-> 2 NADH + 2 H+ + Folate  (cytosol)
   Genes: caz:CARG_02715

11. Dihydrofolate:NADP+ oxidoreductase, EC 1.5.1.3
   NADP + Dihydrofolate <-> NADPH + H+ + Folate  (cytosol)
   Genes: caz:CARG_02715

12. 5,6,7,8-Tetrahydrofolate:NAD+ oxidoreductase, EC 1.5.1.3
   NADH + H+ + Dihydrofolate <-> NAD + Tetrahydrofolate  (cytosol)
   Genes: caz:CARG_02715

13. RXN-6321, EC 2.1.2.10
   5-Formyltetrahydrofolate + H+ -> H2O + 5-10-Methenyltetrahydrofolate  (cytosol)
   Genes: hje:HacjB3_13565

14. 5-Formyltetrahydrofolate Cyclo-Ligase, EC 6.3.3.2
   ATP + 5-Formyltetrahydrofolate -> ADP + Phosphate + 5-10-Methenyltetrahydrofolate  (cytosol)
   Genes: caz:CARG_02855

Genes: caz:CARG_08890, caz:CARG_02770, thep:DYI95_004580, ean:Eab7_1776, caz:CARG_05170, hje:HacjB3_13565, caz:CARG_02855, caz:CARG_07905, caz:CARG_02715, caz:CARG_06720

Subsystem: One carbon pool by folate